Folate metabolism in Salmonella enterica subsp enterica serovar Heidelberg str 41573
Subsystem of AGORA2 Salmonella enterica subsp enterica serovar Heidelberg str 41573, a genome-scale metabolic model of Salmonella enterica subsp enterica serovar Heidelberg str 41573, version 2.01. It holds 28 reactions and 31 genes.

reaction | equation | compartment | EC | gene rule | PMID
ADCS: 4-amino-4-deoxychorismate synthase | chorismate + L-glutamine → 4-amino-4-deoxychorismate + L-glutamate | cytosol | 2.6.1.85 | 1128959.3.2331_22.peg or 1128959.3.2749_21.peg | -
ADCL: 4-aminobenzoate synthase | 4-amino-4-deoxychorismate → 4-Aminobenzoate + H+ + Pyruvate | cytosol | 4.1.3.38 | 1128959.3.860.peg | -
DHPS: dihydropteroate synthase | 2-Amino-4-hydroxy-6-hydroxymethyl-7,8-dihydropteridine + 4-Aminobenzoate → Dihydropteroate + H2O | cytosol | 2.5.1.15 | (SEEH1573_RS47120 or WP_000764711.1) or WP_000445204.1 | -
DHFS: dihydrofolate synthase | ATP + Dihydropteroate + L-glutamate → ADP + 7,8-Dihydrofolate + H+ + phosphate | cytosol | 6.3.2.12 | 1128959.3.1563_11_19.peg | -
DHFOR2: dihydrofolate reductase | 7,8-Dihydrofolate + NADP+ ⇌ Folate + NADPH | cytosol | 1.5.1.3 | SEEH1573_RS31455 or WP_000624379.1 | -
DHFR: Dihydrofolate Reductase | 7,8-Dihydrofolate + H+ + NADPH ⇌ NADP+ + 5,6,7,8-Tetrahydrofolate | cytosol | 1.5.1.3 | 1128959.3.1222_12.peg | -
5MTHFGLUNFT: 5-Formyltetrahydrofolate:L-glutamate N-formiminotransferase | 5-formyltetrahydrofolate(2-) + L-glutamate ⇌ H+ + N-Formyl-L-glutamate + 5,6,7,8-Tetrahydrofolate | cytosol | - | SEEH1573_RS47880 or WP_001285165.1 | -
FPGS_tm: TetrahydrofolateL-glutamate gamma-ligase (ADP-forming) | ATP + L-glutamate + 5,6,7,8-Tetrahydrofolate → ADP + H+ + phosphate + Tetrahydrofolyl-[Glu](2) | cytosol | 6.3.2.17 | 1128959.3.1563_11_19.peg | -
GLUFORT: Glutamate formiminotransferase (EC 2.1.2.5) @ Glutamate formyltransferase | 5-Formiminotetrahydrofolate + L-glutamate ⇌ N-Formimidoyl-L-glutamate + H+ + 5,6,7,8-Tetrahydrofolate | cytosol | 2.1.2.5 | SEEH1573_RS47880 or WP_001285165.1 | -
GLYCL: Glycine Cleavage System | Glycine + NAD+ + 5,6,7,8-Tetrahydrofolate → CO2 + 5,10-Methylenetetrahydrofolate + NADH + Ammonium | cytosol | 2.1.2.10 | WP_001266937.1 or WP_000972962.1 or (SEEH1573_RS27460 or WP_001028594.1) | -
METFR: methylenetetrahydrofolate reductase NADPH2 | 5-Methyltetrahydrofolate + NADP+ ⇌ 2 H+ + 5,10-Methylenetetrahydrofolate + NADPH | cytosol | 1.5.1.20 | WP_000007505.1 or SEEH1573_RS36215 | -
MTHFD: Methylenetetrahydrofolate Dehydrogenase (NADP) | 5,10-Methylenetetrahydrofolate + NADP+ ⇌ 5,10-Methenyltetrahydrofolate + NADPH | cytosol | 1.5.1.5 | SEEH1573_RS39540 and SEEH1573_RS39540 | -
FOMETR: aminomethyltransferase | 5-formyltetrahydrofolate(2-) + H+ ⇌ H2O + 5,10-Methenyltetrahydrofolate | cytosol | - | WP_001028594.1 or SEEH1573_RS27460 | -
MTHFC: Methenyltetrahydrofolate Cyclohydrolase | H2O + 5,10-Methenyltetrahydrofolate ⇌ 10-Formyltetrahydrofolate + H+ | cytosol | 3.5.4.9 | SEEH1573_RS39540 and SEEH1573_RS39540 | -
FPGS7: Folylpolyglutamate Synthetase (10Fthf) | 10-Formyltetrahydrofolate + ATP + 4 L-glutamate → 10-formyltetrahydrofolate-[Glu](5) + ADP + 3 H2O + H+ + phosphate | cytosol | 6.3.2.17 | SEEH1573_RS32965 and SEEH1573_RS32965 | -
FTHFD: formyltetrahydrofolate deformylase | 10-Formyltetrahydrofolate + H2O → Formate + H+ + 5,6,7,8-Tetrahydrofolate | cytosol | 3.5.1.10 | WP_001191156.1 or SEEH1573_RS41360 | -
THFHL: rxn03005 | N2-Formyl-N1-(5-phospho-D-ribosyl)glycinamide + 2 H+ + 5,6,7,8-Tetrahydrofolate ⇌ N1-(5-Phospho-D-ribosyl)glycinamide + H2O + 5,10-Methenyltetrahydrofolate | cytosol | - | WP_001028594.1 or SEEH1573_RS27460 | -
FOLD3: dihydropteroate synthase | 2-Amino-4-hydroxy-6-hydroxymethyl-7,8-dihydropteridine diphosphate + 4-Aminobenzoate → Dihydropteroate + Diphosphate | cytosol | 2.5.1.15 | 1128959.3.4669.peg | -
DAPMDH: Meso-diaminopimelate D-dehydrogenase | meso-2,6-Diaminoheptanedioate + H2O + NADP+ ⇌ H+ + L-2-Amino-6-oxopimelate + NADPH + Ammonium | cytosol | 1.4.1.16 | 1128959.3.1558.peg or 1128959.3.60.peg | -
DNTPPA: Dihydroneopterin triphosphate pyrophosphatase | 7,8-dihydroneopterin 3-triphosphate(4-) + H2O → Dihydroneopterin monophosphate + H+ + Diphosphate | cytosol | 3.6.1.- | - | -
DNMPPA: Dihydroneopterin monophosphate dephosphorylase | Dihydroneopterin monophosphate + H2O → Dihydroneopterin + phosphate | cytosol | 3.6.1.- | - | -
DHNPA: dihydroneopterin aldolase | Dihydroneopterin → 2-Amino-4-hydroxy-6-hydroxymethyl-7,8-dihydropteridine + glycolaldehyde | cytosol | 4.1.2.25 | 1128959.3.2971_7.peg | -
HPPK: 2-amino-4-hydroxy-6-hydroxymethyldihydropteridine diphosphokinase | 2-Amino-4-hydroxy-6-hydroxymethyl-7,8-dihydropteridine + ATP → 2-Amino-4-hydroxy-6-hydroxymethyl-7,8-dihydropteridine diphosphate + AMP + H+ | cytosol | 2.7.6.3 | 1128959.3.1342.peg | -
FTHFCL: 5-Formethyltetrahydrofolate Cyclo-Ligase | 5-formyltetrahydrofolate(2-) + ATP → ADP + 5,10-Methenyltetrahydrofolate + phosphate | cytosol | 6.3.3.2 | (SEEH1573_RS38645 or WP_001531806.1) or WP_001263750.1 | -
r0120: GTP 7, 8-8, 9-Dihydrolase | GTP + H2O → Formamidopyrimidine nucleoside triphosphate | cytosol | 3.5.4.16 | SEEH1573_RS45710 | -
r0775: Formamidopyrimidine Nucleoside Triphosphate 7, 8-8, 9-Dihydrolase | Formamidopyrimidine nucleoside triphosphate + H2O → 2,5-Diaminopyrimidine nucleoside triphosphate + Formate + H+ | cytosol | 3.5.4.16 | SEEH1573_RS45710 | -
r0777: GTP 7, 8-8, 9-Dihydrolase | 2,5-Diaminopyrimidine nucleoside triphosphate → 2,5-Diamino-6-(5-triphosphoryl-3,4-trihydroxy-2-oxopentyl)- amino-4-oxopyrimidine | cytosol | 3.5.4.16 | SEEH1573_RS45710 | -
r0708: 2-Amino-4-Hydroxy-6- (Erythro-1, 2, 3-Trihydroxypropyl) Dihydropteridine Triphosphate 7, 8-8, 9-Dihydrolase | 7,8-dihydroneopterin 3-triphosphate(4-) + H2O → 2,5-Diamino-6-(5-triphosphoryl-3,4-trihydroxy-2-oxopentyl)- amino-4-oxopyrimidine | cytosol | 3.5.4.16 | SEEH1573_RS45710 | -